Path2Models BMID000000142183: Xylene degradation
Organism: Vibrio parahaemolyticus BB22OP
1 reaction and 1 gene.
The model assigns no subsystems; reactions are grouped by the KEGG pathway of their KEGG reaction, so a group may be only a fragment of its pathway. Arrows are two-way because the pipeline did not curate directions.

reaction | equation | compartment | EC | gene rule | PMID
acetaldehyde:NAD+ oxidoreductase (CoA-acetylating) | H(+) + NADH(2-) + acetyl-CoA(4-) <=> CoA + acetaldehyde + NAD(+) | intracellular | 1.2.1.10 | VPBB_1956 | -